A KEGG organism pathway
Organism: Acinetobacter sp. LF10 (Prokaryotes > Bacteria > other Gammaproteobacteria > Acinetobacter)
The steps and any description are KEGG's general ones. This genome's genes are matched to them by orthology.
Only part of this genome's gene assignments is listed here.

Reactions
* Phosphatidylserine => Phosphatidylethanolamine. Phosphatidylserine <=> Phosphatidylethanolamine + CO2 (R02055, EC 4.1.1.65). Catalysed by phosphatidylserine decarboxylase: asd (ACN19N_00385).
* sn-Glycerol 3-phosphate => 1-Acyl-sn-glycerol 3-phosphate. sn-Glycerol 3-phosphate + Acyl-CoA <=> 1-Acyl-sn-glycerol 3-phosphate + CoA (R00851, EC 2.3.1.15). Catalysed by glycerol-3-phosphate O-acyltransferase: plsB (ACN19N_01885).
* CDP-diacylglycerol => Phosphatidylglycerophosphate. CDP-diacylglycerol + sn-Glycerol 3-phosphate <=> CMP + Phosphatidylglycerophosphate (R01801, EC 2.7.8.5). Catalysed by CDP-diacylglycerol---glycerol-3-phosphate 3-phosphatidyltransferase: pgsA (ACN19N_14105).

This pathway is Glycerophospholipid metabolism - Acinetobacter sp. LF10.
KEGG pathway aclf00564
Class: Metabolism > Lipid metabolism

Modules complete in this genome
* Phosphatidylethanolamine (PE) biosynthesis, PA => PS => PE (M00093)
